One subsystem of AGORA2 Edwardsiella tarda C07 087, a genome-scale metabolic model of Edwardsiella tarda C07 087, version 2.01: 204 reactions and 72 genes (part 2 of 2).

105. anteisoheptadecanoyl-phosphatidylserine decarboxylase, EC 4.1.1.65
   H+ + Phosphatidylserine (14-methyl-hexadecanoyl, anteiso-C17) → CO2 + Phosphatidylethanolamine (14-methyl-hexadecanoyl, anteiso-C17)  (cytosol)
   Genes: L1P05_RS09280 or ETAC_RS08855 or ETAC_RS01510 or WP_051065060.1

106. isotetradecanoyl-glycerol-3-phosphate O-acyltransferase, EC 2.3.1.15
   Glycerol 3-phosphate + H+ + fa1coa,Iso-C14:0 CoA Isotetradecanoyl-CoA → 1-isotetradecanoyl-sn-glycerol 3-phosphate (12-methyl-tridecanoyl, iso-C14) + CoA  (cytosol)
   Genes: (ETAC_RS00970 or WP_041692704.1) or (ETAC_RS09960 and ETAC_RS02270)

107. isotetradecanoyl-1-acylglycerol-3-phosphate O-acyltransferase, EC 2.3.1.51
   1-isotetradecanoyl-sn-glycerol 3-phosphate (12-methyl-tridecanoyl, iso-C14) + fa1coa,Iso-C14:0 CoA Isotetradecanoyl-CoA → CoA + H+ + 1,2-diisotetradecanoyl-sn-glycerol 3-phosphate (12-methyl-tridecanoyl, iso-C14)  (cytosol)
   Genes: ETAC_RS00890 or L1P05_RS04160 or WP_015460719.1

108. isotetradecanoyl-phosphatidate cytidylyltransferase, EC 2.7.7.41
   CTP + H+ + 1,2-diisotetradecanoyl-sn-glycerol 3-phosphate (12-methyl-tridecanoyl, iso-C14) → CDP-1,2-diisotetradecanoylglycerol (12-methyl-tridecanoyl, iso-C14) + Diphosphate  (cytosol)
   Genes: ETAC_RS03665 or WP_012847612.1

109. isotetradecanoyl-CDPdiacylglycerolsn-glycerol-3-phosphate 3-phosphatidyltransferase, EC 2.7.8.5
   CDP-1,2-diisotetradecanoylglycerol (12-methyl-tridecanoyl, iso-C14) + Glycerol 3-phosphate → CMP + H+ + Phosphatidylglycerophosphate (12-methyltridecanoyl, iso-C14)  (cytosol)
   Genes: ETAC_RS09455 or pgsA

110. isotetradecanoyl-Phosphatidylglycerophosphate phosphohydrolase, EC 3.1.3.27
   H2O + Phosphatidylglycerophosphate (12-methyltridecanoyl, iso-C14) → Phosphatidylglycerol (12-methyltridecanoyl, iso-C14) + phosphate  (cytosol)
   Genes: (ETAC_RS04715 or WP_015461114.1) or (ETAC_RS09885 or WP_015461769.1)

111. isotetradecanoyl-CDPdiacylglycerol-serine O-phosphatidyltransferase, EC 2.7.8.8
   CDP-1,2-diisotetradecanoylglycerol (12-methyl-tridecanoyl, iso-C14) + L-serine → CMP + H+ + Phosphatidylserine (12-methyl-tridecanoyl, iso-C14)  (cytosol)
   Genes: ETAC_RS02775

112. isotetradecanoyl-phosphatidylserine decarboxylase, EC 4.1.1.65
   H+ + Phosphatidylserine (12-methyl-tridecanoyl, iso-C14) → CO2 + Phosphatidylethanolamine (12-methyl-tridecanoyl, iso-C14)  (cytosol)
   Genes: WP_051065060.1 or ETAC_RS01510 or ETAC_RS08855 or L1P05_RS09280

113. isopentadecanoyl-glycerol-3-phosphate O-acyltransferase, EC 2.3.1.15
   Glycerol 3-phosphate + H+ + fa3coa,Iso-C15:0 CoA Isopentadecanoyl-CoA → 1-isopentadecanoyl-sn-glycerol 3-phosphate (13-methyl-tetradecanoyl, iso-C15) + CoA  (cytosol)
   Genes: (ETAC_RS00970 or WP_041692704.1) or (ETAC_RS09960 and ETAC_RS02270)

114. isopentadecanoyl-1-acylglycerol-3-phosphate O-acyltransferase, EC 2.3.1.51
   1-isopentadecanoyl-sn-glycerol 3-phosphate (13-methyl-tetradecanoyl, iso-C15) + fa3coa,Iso-C15:0 CoA Isopentadecanoyl-CoA → CoA + H+ + 1,2-diisopentadecanoyl-sn-glycerol 3-phosphate (13-methyl-tetradecanoyl, iso-C15)  (cytosol)
   Genes: ETAC_RS00890 or L1P05_RS04160 or WP_015460719.1

115. isopentadecanoyl-phosphatidate cytidylyltransferase, EC 2.7.7.41
   CTP + H+ + 1,2-diisopentadecanoyl-sn-glycerol 3-phosphate (13-methyl-tetradecanoyl, iso-C15) → CDP-1,2-diisopentadecanoylglycerol (13-methyl-tetradecanoyl, iso-C15) + Diphosphate  (cytosol)
   Genes: ETAC_RS03665 or WP_012847612.1

116. isopentadecanoyl-CDPdiacylglycerolsn-glycerol-3-phosphate 3-phosphatidyltransferase, EC 2.7.8.5
   CDP-1,2-diisopentadecanoylglycerol (13-methyl-tetradecanoyl, iso-C15) + Glycerol 3-phosphate → CMP + H+ + Phosphatidylglycerophosphate (13-methyltetradecanoyl, iso-C15)  (cytosol)
   Genes: pgsA or ETAC_RS09455

117. isopentadecanoyl-Phosphatidylglycerophosphate phosphohydrolase, EC 3.1.3.27
   H2O + Phosphatidylglycerophosphate (13-methyltetradecanoyl, iso-C15) → Phosphatidylglycerol (13-methyltetradecanoyl, iso-C15) + phosphate  (cytosol)
   Genes: (ETAC_RS04715 or WP_015461114.1) or (WP_015461769.1 or ETAC_RS09885)

118. isopentadecanoyl-CDPdiacylglycerol-serine O-phosphatidyltransferase, EC 2.7.8.8
   CDP-1,2-diisopentadecanoylglycerol (13-methyl-tetradecanoyl, iso-C15) + L-serine → CMP + H+ + Phosphatidylserine (13-methyl-tetradecanoyl, iso-C15)  (cytosol)
   Genes: ETAC_RS02775

119. isopentadecanoyl-phosphatidylserine decarboxylase, EC 4.1.1.65
   H+ + Phosphatidylserine (13-methyl-tetradecanoyl, iso-C15) → CO2 + Phosphatidylethanolamine (13-methyl-tetradecanoyl, iso-C15)  (cytosol)
   Genes: L1P05_RS09280 or ETAC_RS01510 or ETAC_RS08855 or WP_051065060.1

120. isohexadecanoyl-glycerol-3-phosphate O-acyltransferase, EC 2.3.1.15
   Glycerol 3-phosphate + H+ + fa6coa,Iso-C16:0 CoA Isohexadecanoyl-CoA → 1-isohexadecanoyl-sn-glycerol 3-phosphate (14-methyl-pentadecanoyl, iso-C16) + CoA  (cytosol)
   Genes: (ETAC_RS00970 or WP_041692704.1) or (ETAC_RS02270 and ETAC_RS09960)

121. isohexadecanoyl-1-acylglycerol-3-phosphate O-acyltransferase, EC 2.3.1.51
   1-isohexadecanoyl-sn-glycerol 3-phosphate (14-methyl-pentadecanoyl, iso-C16) + fa6coa,Iso-C16:0 CoA Isohexadecanoyl-CoA → CoA + H+ + 1,2-diisohexadecanoyl-sn-glycerol 3-phosphate (14-methyl-pentadecanoyl, iso-C16)  (cytosol)
   Genes: ETAC_RS00890 or L1P05_RS04160 or WP_015460719.1

122. isohexadecanoyl-phosphatidate cytidylyltransferase, EC 2.7.7.41
   CTP + H+ + 1,2-diisohexadecanoyl-sn-glycerol 3-phosphate (14-methyl-pentadecanoyl, iso-C16) → CDP-1,2-diisohexadecanoylglycerol (14-methyl-pentadecanoyl, iso-C16) + Diphosphate  (cytosol)
   Genes: ETAC_RS03665 or WP_012847612.1

123. isohexadecanoyl-CDPdiacylglycerolsn-glycerol-3-phosphate 3-phosphatidyltransferase, EC 2.7.8.5
   CDP-1,2-diisohexadecanoylglycerol (14-methyl-pentadecanoyl, iso-C16) + Glycerol 3-phosphate → CMP + H+ + Phosphatidylglycerophosphate (14-methylpentadecanoyl, iso-C16)  (cytosol)
   Genes: pgsA or ETAC_RS09455

124. isohexadecanoyl-Phosphatidylglycerophosphate phosphohydrolase, EC 3.1.3.27
   H2O + Phosphatidylglycerophosphate (14-methylpentadecanoyl, iso-C16) → Phosphatidylglycerol (14-methylpentadecanoyl, iso-C16) + phosphate  (cytosol)
   Genes: (WP_015461114.1 or ETAC_RS04715) or (ETAC_RS09885 or WP_015461769.1)

125. isohexadecanoyl-CDPdiacylglycerol-serine O-phosphatidyltransferase, EC 2.7.8.8
   CDP-1,2-diisohexadecanoylglycerol (14-methyl-pentadecanoyl, iso-C16) + L-serine → CMP + H+ + Phosphatidylserine (14-methyl-pentadecanoyl, iso-C16)  (cytosol)
   Genes: ETAC_RS02775

126. isohexadecanoyl-phosphatidylserine decarboxylase, EC 4.1.1.65
   H+ + Phosphatidylserine (14-methyl-pentadecanoyl, iso-C16) → CO2 + Phosphatidylethanolamine (14-methyl-pentadecanoyl, iso-C16)  (cytosol)
   Genes: L1P05_RS09280 or ETAC_RS08855 or ETAC_RS01510 or WP_051065060.1

127. isoheptadecanoyl-glycerol-3-phosphate O-acyltransferase, EC 2.3.1.15
   Glycerol 3-phosphate + fa11coa, Iso-C17:0 CoA Isoheptadecanoyl-CoA → 1-isoheptadecanoyl-sn-glycerol 3-phosphate (15-methyl-hexadecanoyl, iso-C17) + CoA  (cytosol)
   Genes: (WP_041692704.1 or ETAC_RS00970) or (ETAC_RS02270 and ETAC_RS09960)

128. isoheptadecanoyl-1-acylglycerol-3-phosphate O-acyltransferase, EC 2.3.1.51
   1-isoheptadecanoyl-sn-glycerol 3-phosphate (15-methyl-hexadecanoyl, iso-C17) + fa11coa, Iso-C17:0 CoA Isoheptadecanoyl-CoA → CoA + 1,2-diisoheptadecanoyl-sn-glycerol 3-phosphate (15-methyl-hexadecanoyl, iso-C17)  (cytosol)
   Genes: ETAC_RS00890 or WP_015460719.1 or L1P05_RS04160

129. isoheptadecanoyl-phosphatidate cytidylyltransferase, EC 2.7.7.41
   CTP + H+ + 1,2-diisoheptadecanoyl-sn-glycerol 3-phosphate (15-methyl-hexadecanoyl, iso-C17) → CDP-1,2-diisoheptadecanoylglycerol (15-methyl-hexadecanoyl, iso-C17) + Diphosphate  (cytosol)
   Genes: ETAC_RS03665 or WP_012847612.1

130. isoheptadecanoyl-CDPdiacylglycerolsn-glycerol-3-phosphate 3-phosphatidyltransferase, EC 2.7.8.5
   CDP-1,2-diisoheptadecanoylglycerol (15-methyl-hexadecanoyl, iso-C17) + Glycerol 3-phosphate → CMP + H+ + Phosphatidylglycerophosphate (15-methyl-hexadecanoyl, iso-C17)  (cytosol)
   Genes: pgsA or ETAC_RS09455

131. isoheptadecanoyl-Phosphatidylglycerophosphate phosphohydrolase, EC 3.1.3.27
   H2O + Phosphatidylglycerophosphate (15-methyl-hexadecanoyl, iso-C17) → Phosphatidylglycerol (15-methyl-hexadecanoyl, iso-C17) + phosphate  (cytosol)
   Genes: (WP_015461114.1 or ETAC_RS04715) or (ETAC_RS09885 or WP_015461769.1)

132. isoheptadecanoyl-CDPdiacylglycerol-serine O-phosphatidyltransferase, EC 2.7.8.8
   CDP-1,2-diisoheptadecanoylglycerol (15-methyl-hexadecanoyl, iso-C17) + L-serine → CMP + H+ + Phosphatidylserine (15-methyl-hexadecanoyl, iso-C17)  (cytosol)
   Genes: ETAC_RS02775

133. isoheptadecanoyl-phosphatidylserine decarboxylase, EC 4.1.1.65
   H+ + Phosphatidylserine (15-methyl-hexadecanoyl, iso-C17) → CO2 + Phosphatidylethanolamine (15-methyl-hexadecanoyl, iso-C17)  (cytosol)
   Genes: ETAC_RS08855 or ETAC_RS01510 or WP_051065060.1 or L1P05_RS09280

134. glycerol-3-phosphate dehydrogenase (NADP), EC 1.1.1.94
   Glycerol 3-phosphate + NADP+ → Dihydroxyacetone phosphate + H+ + NADPH  (cytosol)
   Genes: ETAC_RS16660 or ETAC_RS16660

135. glycerol-3-phosphate dehydrogenase (ubiquinone-8), EC 1.1.99.5
   Glycerol 3-phosphate + Ubiquinone-8 → Dihydroxyacetone phosphate + Ubiquinol-8  (cytosol)
   Genes: WP_015462458.1 or gpsA

136. glycerol-3-phosphate dehydrogenase (menaquinone-8), EC 1.1.99.5
   Glycerol 3-phosphate + Menaquinone 8 → Dihydroxyacetone phosphate + Menaquinol 8  (cytosol)
   Genes: ETAC_RS15865 or ((ETAC_RS14875 or glpB) and ETAC_RS14880)

137. glycerol-3-phosphate dehydrogenase (demethylmenaquinone-8), EC 1.1.99.5
   2-Demethylmenaquinone 8 + Glycerol 3-phosphate → 2-Demethylmenaquinol 8 + Dihydroxyacetone phosphate  (cytosol)
   Genes: ETAC_RS15865 or (ETAC_RS14880 and (glpB or ETAC_RS14875))

138. glycerol 3 phosphate dehydrogenase FAD irreversible
   FAD + Glycerol 3-phosphate → Dihydroxyacetone phosphate + FADH2  (cytosol)
   Genes: (glpB or ETAC_RS14875) or ETAC_RS15865 or ETAC_RS14880 or (WP_015462458.1 or gpsA)

139. Phosphatidylserine syntase (n-C14:0), EC 2.7.8.8
   CDP-1,2-ditetradecanoylglycerol + L-serine → CMP + H+ + phosphatidylserine (ditetradecanoyl, n-C14:0)  (cytosol)
   Genes: ETAC_RS02775

140. Phosphatidylserine decarboxylase (n-C14:0), EC 4.1.1.65
   H+ + phosphatidylserine (ditetradecanoyl, n-C14:0) → CO2 + phosphatidylethanolamine (ditetradecanoyl, n-C14:0)  (cytosol)
   Genes: L1P05_RS09280 or ETAC_RS01510 or ETAC_RS08855 or WP_051065060.1

141. N-Acyl-L-amino-acid amidohydrolase
   N-Acyl-L-amino acid + H2O ⇌ R total + H+ + L-2-Amino acid  (cytosol)
   Genes: WP_015461171.1

142. Choline Phosphate Cytididyltransferase, EC 2.7.7.15
   choline phosphate(1-) + CTP + H+ → CDPcholine + Diphosphate  (cytosol)
   Genes: WP_071840951.1

143. CDPcholine:1-alkenyl-2-acylglycerol cholinephosphotransferase
   1-Alkenyl-2-acylglycerol + CDPcholine ⇌ Choline plasmalogen + CMP + H+  (cytosol)
   Genes: WP_015461394.1

144. Choline-Phosphate Cytidylyltransferase, EC 2.7.7.15
   CTP + H+ + N-Trimethyl-2-aminoethylphosphonate → CMP-N-trimethyl-2-aminoethylphosphonate + Diphosphate  (cytosol)
   Genes: WP_071840951.1

145. diacylglycerol kinase (n-C12:0), EC 2.7.1.107
   1,2-Diacyl-sn-glycerol (didodecanoyl, n-C12:0) + ATP → ADP + H+ + 1,2-didodecanoyl-sn-glycerol 3-phosphate  (cytosol)
   Genes: L1P05_RS01120 or ETAC_RS00975

146. diacylglycerol kinase (n-C14:0), EC 2.7.1.107
   1,2-Diacyl-sn-glycerol (ditetradecanoyl, n-C14:0) + ATP → ADP + H+ + 1,2-ditetradecanoyl-sn-glycerol 3-phosphate  (cytosol)
   Genes: L1P05_RS01120 or ETAC_RS00975

147. diacylglycerol kinase (n-C14:1), EC 2.7.1.107
   1,2-Diacyl-sn-glycerol (ditetradec-7-enoyl, n-C14:1) + ATP → ADP + H+ + 1,2-ditetradec-7-enoyl-sn-glycerol 3-phosphate  (cytosol)
   Genes: L1P05_RS01120 or ETAC_RS00975

148. diacylglycerol kinase (n-C16:0), EC 2.7.1.107
   1,2-Diacyl-sn-glycerol (dihexadecanoyl, n-C16:0) + ATP → ADP + H+ + 1,2-dihexadecanoyl-sn-glycerol 3-phosphate  (cytosol)
   Genes: L1P05_RS01120 or ETAC_RS00975

149. diacylglycerol kinase (n-C16:1), EC 2.7.1.107
   1,2-Diacyl-sn-glycerol (dihexadec-9-enoyl, n-C16:1) + ATP → ADP + H+ + 1,2-dihexadec-9-enoyl-sn-glycerol 3-phosphate  (cytosol)
   Genes: ETAC_RS00975 or L1P05_RS01120

150. diacylglycerol kinase (n-C18:0), EC 2.7.1.107
   1,2-Diacyl-sn-glycerol (dioctadecanoyl, n-C18:0) + ATP → ADP + H+ + 1,2-dioctadecanoyl-sn-glycerol 3-phosphate  (cytosol)
   Genes: L1P05_RS01120 or ETAC_RS00975

151. diacylglycerol kinase (n-C18:1), EC 2.7.1.107
   1,2-Diacyl-sn-glycerol (dioctadec-11-enoyl, n-C18:1) + ATP → ADP + H+ + 1,2-dioctadec-11-enoyl-sn-glycerol 3-phosphate  (cytosol)
   Genes: ETAC_RS00975 or L1P05_RS01120

152. Ethanolamine-Phosphate Cytidylyltransferase, EC 2.7.7.14
   (2-Aminoethyl)phosphonate + CTP + H+ → CMP-2-aminoethylphosphonate + Diphosphate  (cytosol)
   Genes: ETAC_RS12680

153. Glycerophosphodiester Phosphodiesterase (Glycerophosphocholine), EC 3.1.4.2, 3.1.4.46
   sn-Glycero-3-phosphocholine + H2O → Choline + Glycerol 3-phosphate + H+  (cytosol)
   Genes: (WP_012849929.1 or WP_015462461.1 or ETAC_RS15890) or ETAC_RS14890

154. Choline dehydrogenase (NADP)
   Choline + NADP+ ⇌ betaine aldehyde + H+ + NADPH  (cytosol)
   Genes: ETAC_RS07115 or L1P05_RS15875 or ETAC_RS03795 or yiaY or WP_015462382.1

155. Phosphatidylcholine:Sterol O-Acyltransferase, EC 2.3.1.43
   cholesterol + Phosphatidylcholine → lysophosphatidylcholine + cholesterol ester  (cytosol)
   Genes: bioF or ETAC_RS12185

156. Lysolecithin 2,3-acylmutase
   2-Acyl-Sn-Glycero-3-Phosphocholine ⇌ lysophosphatidylcholine  (cytosol)
   Genes: WP_015460816.1 or ETAC_RS01815

157. anteisoheptadecanoyl-Diacylglycerol kinase, EC 2.7.1.107
   1,2-Dianteisoheptadecanoyl-sn-glycerol + ATP → ADP + H+ + 1,2-dianteisoheptadecanoyl-sn-glycerol 3-phosphate (14-methyl-hexadecanoyl, anteiso-C17)  (cytosol)
   Genes: L1P05_RS01120 or ETAC_RS00975

158. anteisopentadecanoyl-Diacylglycerol kinase, EC 2.7.1.107
   1,2-Dianteisopentadecanoyl-sn-glycerol + ATP → ADP + H+ + 1,2-dianteisopentadecanoyl-sn-glycerol 3-phosphate (12-methyl-tetradecanoyl, anteiso-C15)  (cytosol)
   Genes: ETAC_RS00975 or L1P05_RS01120

159. isoheptadecanoyl-Diacylglycerol kinase, EC 2.7.1.107
   1,2-Diisoheptadecanoyl-sn-glycerol + ATP → ADP + H+ + 1,2-diisoheptadecanoyl-sn-glycerol 3-phosphate (15-methyl-hexadecanoyl, iso-C17)  (cytosol)
   Genes: L1P05_RS01120 or ETAC_RS00975

160. isohexadecanoyl-Diacylglycerol kinase, EC 2.7.1.107
   1,2-Diisohexadecanoyl-sn-glycerol + ATP → ADP + H+ + 1,2-diisohexadecanoyl-sn-glycerol 3-phosphate (14-methyl-pentadecanoyl, iso-C16)  (cytosol)
   Genes: ETAC_RS00975 or L1P05_RS01120

161. isopentadecanoyl-Diacylglycerol kinase, EC 2.7.1.107
   1,2-Diisopentadecanoyl-sn-glycerol + ATP → ADP + H+ + 1,2-diisopentadecanoyl-sn-glycerol 3-phosphate (13-methyl-tetradecanoyl, iso-C15)  (cytosol)
   Genes: L1P05_RS01120 or ETAC_RS00975

162. isotetradecanoyl-Diacylglycerol kinase, EC 2.7.1.107
   1,2-Diisotetradecanoyl-sn-glycerol + ATP → ADP + H+ + 1,2-diisotetradecanoyl-sn-glycerol 3-phosphate (12-methyl-tridecanoyl, iso-C14)  (cytosol)
   Genes: ETAC_RS00975 or L1P05_RS01120

163. Lysophospholipase L1 (2-acylglycerophosphoethanolamine, n-C12:0), EC 3.1.1.5
   1-Acyl-sn-glycero-3-phosphoethanolamine (n-C12:0) + H2O → laurate + sn-Glycero-3-phosphoethanolamine + H+  (cytosol)
   Genes: WP_071841008.1 or ETAC_RS16020

164. Glycerophosphodiester phosphodiesterase (Glycerophosphoethanolamine), EC 3.1.4.46
   sn-Glycero-3-phosphoethanolamine + H2O → Ethanolamine + Glycerol 3-phosphate + H+  (cytosol)
   Genes: (ETAC_RS15890 or WP_012849929.1 or WP_015462461.1) or ETAC_RS14890

165. Lysophospholipase L1 (2-acylglycerophosphoethanolamine, n-C14:0), EC 3.1.1.5
   1-Acyl-sn-glycero-3-phosphoethanolamine (n-C14:0) + H2O → sn-Glycero-3-phosphoethanolamine + H+ + tetradecanoate (n-C14:0)  (cytosol)
   Genes: WP_071841008.1 or ETAC_RS16020

166. Lysophospholipase L1 (2-acylglycerophosphoethanolamine, n-C14:1), EC 3.1.1.5
   1-Acyl-sn-glycero-3-phosphoethanolamine (n-C14:1) + H2O → sn-Glycero-3-phosphoethanolamine + H+ + tetradecenoate (n-C14:1)  (cytosol)
   Genes: WP_071841008.1 or ETAC_RS16020

167. Lysophospholipase L1 (2-acylglycerophosphoethanolamine, n-C16:0), EC 3.1.1.5
   1-Acyl-sn-glycero-3-phosphoethanolamine (n-C16:0) + H2O → sn-Glycero-3-phosphoethanolamine + H+ + Hexadecanoate (n-C16:0)  (cytosol)
   Genes: WP_071841008.1 or ETAC_RS16020

168. Lysophospholipase L1 (2-acylglycerophosphoethanolamine, n-C16:1), EC 3.1.1.5
   1-Acyl-sn-glycero-3-phosphoethanolamine (n-C16:1) + H2O → sn-Glycero-3-phosphoethanolamine + H+ + Hexadecenoate (n-C16:1)  (cytosol)
   Genes: WP_071841008.1 or ETAC_RS16020

169. Lysophospholipase L1 (2-acylglycerophosphoethanolamine, n-C18:0), EC 3.1.1.5
   1-Acyl-sn-glycero-3-phosphoethanolamine (n-C18:0) + H2O → sn-Glycero-3-phosphoethanolamine + H+ + octadecanoate (n-C18:0)  (cytosol)
   Genes: WP_071841008.1 or ETAC_RS16020

170. Lysophospholipase L1 (2-acylglycerophosphoethanolamine, n-C18:1), EC 3.1.1.5
   1-Acyl-sn-glycero-3-phosphoethanolamine (n-C18:1) + H2O → sn-Glycero-3-phosphoethanolamine + H+ + octadecenoate (n-C18:1)  (cytosol)
   Genes: WP_071841008.1 or ETAC_RS16020

171. Lysophospholipase L1 (2-acylglycerophosphoglycerol, n-C12:0), EC 3.1.1.5
   1-Acyl-sn-glycero-3-phosphoglycerol (n-C12:0) + H2O → laurate + Glycerophosphoglycerol + H+  (cytosol)
   Genes: WP_071841008.1 or ETAC_RS16020

172. Glycerophosphodiester phosphodiesterase (Glycerophosphoglycerol), EC 3.1.4.46
   Glycerophosphoglycerol + H2O → Glycerol 3-phosphate + Glycerol + H+  (cytosol)
   Genes: (ETAC_RS15890 or WP_012849929.1 or WP_015462461.1) or ETAC_RS14890

173. Lysophospholipase L1 (2-acylglycerophosphoglycerol, n-C14:0), EC 3.1.1.5
   1-Acyl-sn-glycero-3-phosphoglycerol (n-C14:0) + H2O → Glycerophosphoglycerol + H+ + tetradecanoate (n-C14:0)  (cytosol)
   Genes: WP_071841008.1 or ETAC_RS16020

174. Lysophospholipase L1 (2-acylglycerophosphoglycerol, n-C14:1), EC 3.1.1.5
   1-Acyl-sn-glycero-3-phosphoglycerol (n-C14:1) + H2O → Glycerophosphoglycerol + H+ + tetradecenoate (n-C14:1)  (cytosol)
   Genes: WP_071841008.1 or ETAC_RS16020

175. Lysophospholipase L1 (2-acylglycerophosphoglycerol, n-C16:0), EC 3.1.1.5
   1-Acyl-sn-glycero-3-phosphoglycerol (n-C16:0) + H2O → Glycerophosphoglycerol + H+ + Hexadecanoate (n-C16:0)  (cytosol)
   Genes: WP_071841008.1 or ETAC_RS16020

176. Lysophospholipase L1 (2-acylglycerophosphoglycerol, n-C16:1), EC 3.1.1.5
   1-Acyl-sn-glycero-3-phosphoglycerol (n-C16:1) + H2O → Glycerophosphoglycerol + H+ + Hexadecenoate (n-C16:1)  (cytosol)
   Genes: WP_071841008.1 or ETAC_RS16020

177. Lysophospholipase L1 (2-acylglycerophosphoglycerol, n-C18:0), EC 3.1.1.5
   1-Acyl-sn-glycero-3-phosphoglycerol (n-C18:0) + H2O → Glycerophosphoglycerol + H+ + octadecanoate (n-C18:0)  (cytosol)
   Genes: WP_071841008.1 or ETAC_RS16020

178. Lysophospholipase L1 (2-acylglycerophosphoglycerol, n-C18:1), EC 3.1.1.5
   1-Acyl-sn-glycero-3-phosphoglycerol (n-C18:1) + H2O → Glycerophosphoglycerol + H+ + octadecenoate (n-C18:1)  (cytosol)
   Genes: WP_071841008.1 or ETAC_RS16020

179. Lysophospholipase L2 (2-acylglycerophosphotidate, n-C12:0), EC 3.1.1.5
   2-dodecanoyl-sn-glycerol 3-phosphate + H2O → laurate + Glycerol 3-phosphate + 2 H+  (cytosol)
   Genes: WP_071841008.1 or ETAC_RS16020

180. Lysophospholipase L2 (2-acylglycerophosphotidate, n-C14:0), EC 3.1.1.5
   2-tetradecanoyl-sn-glycerol 3-phosphate + H2O → Glycerol 3-phosphate + 2 H+ + tetradecanoate (n-C14:0)  (cytosol)
   Genes: WP_071841008.1 or ETAC_RS16020

181. Lysophospholipase L2 (2-acylglycerophosphotidate, n-C14:1), EC 3.1.1.5
   2-tetradec-7-enoyl-sn-glycerol 3-phosphate + H2O → Glycerol 3-phosphate + 2 H+ + tetradecenoate (n-C14:1)  (cytosol)
   Genes: WP_071841008.1 or ETAC_RS16020

182. Lysophospholipase L2 (2-acylglycerophosphotidate, n-C16:0), EC 3.1.1.5
   2-hexadecanoyl-sn-glycerol 3-phosphate + H2O → Glycerol 3-phosphate + 2 H+ + Hexadecanoate (n-C16:0)  (cytosol)
   Genes: WP_071841008.1 or ETAC_RS16020

183. Lysophospholipase L2 (2-acylglycerophosphotidate, n-C16:1), EC 3.1.1.5
   2-hexadec-9-enoyl-sn-glycerol 3-phosphate + H2O → Glycerol 3-phosphate + 2 H+ + Hexadecenoate (n-C16:1)  (cytosol)
   Genes: WP_071841008.1 or ETAC_RS16020

184. Lysophospholipase L2 (2-acylglycerophosphotidate, n-C18:0), EC 3.1.1.5
   2-octadecanoyl-sn-glycerol 3-phosphate + H2O → Glycerol 3-phosphate + 2 H+ + octadecanoate (n-C18:0)  (cytosol)
   Genes: WP_071841008.1 or ETAC_RS16020

185. Lysophospholipase L2 (2-acylglycerophosphotidate, n-C18:1), EC 3.1.1.5
   2-octadec-11-enoyl-sn-glycerol 3-phosphate + H2O → Glycerol 3-phosphate + 2 H+ + octadecenoate (n-C18:1)  (cytosol)
   Genes: WP_071841008.1 or ETAC_RS16020

186. Lysophospholipase L2 (2-acylglycerophosphoethanolamine, n-C12:0), EC 3.1.1.5
   2-Acyl-sn-glycero-3-phosphoethanolamine (n-C12:0) + H2O → laurate + sn-Glycero-3-phosphoethanolamine + H+  (cytosol)
   Genes: WP_071841008.1 or ETAC_RS16020

187. Lysophospholipase L2 (2-acylglycerophosphoethanolamine, n-C14:0), EC 3.1.1.5
   2-Acyl-sn-glycero-3-phosphoethanolamine (n-C14:0) + H2O → sn-Glycero-3-phosphoethanolamine + H+ + tetradecanoate (n-C14:0)  (cytosol)
   Genes: WP_071841008.1 or ETAC_RS16020

188. Lysophospholipase L2 (2-acylglycerophosphoethanolamine, n-C14:1), EC 3.1.1.5
   2-Acyl-sn-glycero-3-phosphoethanolamine (n-C14:1) + H2O → sn-Glycero-3-phosphoethanolamine + H+ + tetradecenoate (n-C14:1)  (cytosol)
   Genes: WP_071841008.1 or ETAC_RS16020

189. Lysophospholipase L2 (2-acylglycerophosphoethanolamine, n-C16:0), EC 3.1.1.5
   2-Acyl-sn-glycero-3-phosphoethanolamine (n-C16:0) + H2O → sn-Glycero-3-phosphoethanolamine + H+ + Hexadecanoate (n-C16:0)  (cytosol)
   Genes: WP_071841008.1 or ETAC_RS16020

190. Lysophospholipase L2 (2-acylglycerophosphoethanolamine, n-C16:1), EC 3.1.1.5
   2-Acyl-sn-glycero-3-phosphoethanolamine (n-C16:1) + H2O → sn-Glycero-3-phosphoethanolamine + H+ + Hexadecenoate (n-C16:1)  (cytosol)
   Genes: WP_071841008.1 or ETAC_RS16020

191. Lysophospholipase L2 (2-acylglycerophosphoethanolamine, n-C18:0), EC 3.1.1.5
   2-Acyl-sn-glycero-3-phosphoethanolamine (n-C18:0) + H2O → sn-Glycero-3-phosphoethanolamine + H+ + octadecanoate (n-C18:0)  (cytosol)
   Genes: WP_071841008.1 or ETAC_RS16020

192. Lysophospholipase L2 (2-acylglycerophosphoethanolamine, n-C18:1), EC 3.1.1.5
   2-Acyl-sn-glycero-3-phosphoethanolamine (n-C18:1) + H2O → sn-Glycero-3-phosphoethanolamine + H+ + octadecenoate (n-C18:1)  (cytosol)
   Genes: WP_071841008.1 or ETAC_RS16020

193. Lysophospholipase L2 (2-acylglycerophosphoglycerol, n-C12:0), EC 3.1.1.5
   2-Acyl-sn-glycero-3-phosphoglycerol (n-C12:0) + H2O → laurate + Glycerophosphoglycerol + H+  (cytosol)
   Genes: WP_071841008.1 or ETAC_RS16020

194. Lysophospholipase L2 (2-acylglycerophosphoglycerol, n-C14:0), EC 3.1.1.5
   2-Acyl-sn-glycero-3-phosphoglycerol (n-C14:0) + H2O → Glycerophosphoglycerol + H+ + tetradecanoate (n-C14:0)  (cytosol)
   Genes: WP_071841008.1 or ETAC_RS16020

195. Lysophospholipase L2 (2-acylglycerophosphoglycerol, n-C14:1), EC 3.1.1.5
   2-Acyl-sn-glycero-3-phosphoglycerol (n-C14:1) + H2O → Glycerophosphoglycerol + H+ + tetradecenoate (n-C14:1)  (cytosol)
   Genes: WP_071841008.1 or ETAC_RS16020

196. Lysophospholipase L2 (2-acylglycerophosphoglycerol, n-C16:0), EC 3.1.1.5
   2-Acyl-sn-glycero-3-phosphoglycerol (n-C16:0) + H2O → Glycerophosphoglycerol + H+ + Hexadecanoate (n-C16:0)  (cytosol)
   Genes: WP_071841008.1 or ETAC_RS16020

197. Lysophospholipase L2 (2-acylglycerophosphoglycerol, n-C16:1), EC 3.1.1.5
   2-Acyl-sn-glycero-3-phosphoglycerol (n-C16:1) + H2O → Glycerophosphoglycerol + H+ + Hexadecenoate (n-C16:1)  (cytosol)
   Genes: WP_071841008.1 or ETAC_RS16020

198. Lysophospholipase L2 (2-acylglycerophosphoglycerol, n-C18:0), EC 3.1.1.5
   2-Acyl-sn-glycero-3-phosphoglycerol (n-C18:0) + H2O → Glycerophosphoglycerol + H+ + octadecanoate (n-C18:0)  (cytosol)
   Genes: WP_071841008.1 or ETAC_RS16020

199. Lysophospholipase L2 (2-acylglycerophosphoglycerol, n-C18:1), EC 3.1.1.5
   2-Acyl-sn-glycero-3-phosphoglycerol (n-C18:1) + H2O → Glycerophosphoglycerol + H+ + octadecenoate (n-C18:1)  (cytosol)
   Genes: WP_071841008.1 or ETAC_RS16020

200. Serine-phosphoethanolamine ethanolaminephosphohydrolase
   H2O + Serine phosphoethanolamine ⇌ O-phosphonatoethanaminium(1-) + H+ + L-serine  (cytosol)
   Genes: ETAC_RS12430 or ETAC_RS00870 or WP_045474826.1

201. Phosphoethanolamine Cytidyltransferase, EC 2.7.7.14
   CTP + O-phosphonatoethanaminium(1-) + H+ → CDP-ethanolamine(1-) + Diphosphate  (cytosol)
   Genes: ETAC_RS12680

202. Alkyl Acylglycerol Phosphoethanolamine Transferase
   1-alkyl 2-acylglycerol + CDP-ethanolamine(1-) + H+ → 1-alkyl 2-acylglycerol 3-phosphoethanolamine + CMP + H2O  (cytosol)
   Genes: mraY or ETAC_RS03140

203. S-Adenosyl-L-Methionine:Ethanolamine-Phosphate N-Methyltransferase, EC 2.1.1.103
   S-Adenosyl-L-methionine + O-phosphonatoethanaminium(1-) ⇌ N-methylethanolaminium phosphate(1-) + S-Adenosyl-L-homocysteine + H+  (cytosol)
   Genes: WP_015460683.1

204. CTP:N-methylethanolamine-phosphate cytidylyltransferase
   N-methylethanolaminium phosphate(1-) + CTP + H+ ⇌ CDP-N-methylethanolamine + Diphosphate  (cytosol)
   Genes: WP_015462246.1 or ETAC_RS13915

Subsystem: Glycerophospholipid metabolism